AGORA2 Enterococcus faecalis TX0312: Arginine and proline metabolism
Organism: Enterococcus faecalis TX0312
24 reactions and 40 genes.

1. 5-deoxyadenosine nuclosidase (5DOAN)
   5-Deoxyadenosine + H2O → 5-deoxyribose + Adenine  (cytosol)

2. Adenosylmethionine Decarboxylase (ADMDC), EC 4.1.1.50
   S-Adenosyl-L-methionine + H+ → S-Adenosylmethioninamine + CO2  (cytosol)

3. Agmantine deiminase (AGMD), EC 3.5.3.12
   agmatinium(2+) + H2O → N-Carbamoylputrescine + Ammonium  (cytosol)
   Genes: HMPREF9508_RS15070 or WP_002364800.1

4. Arginine deiminase (ARGDA), EC 3.5.3.6
   L-arginine + H2O → L-citrulline + Ammonium  (cytosol)
   Genes: (WP_002356129.1 or HMPREF9508_RS11240) or (HMPREF9508_RS11240 or WP_002356129.1)

5. Carbamate kinase (CBMKr), EC 2.7.2.2
   ATP + CO2 + Ammonium ⇌ ADP + Carbamoyl phosphate + 2 H+  (cytosol)
   Genes: HMPREF9508_RS15065 or WP_002355590.1 or HMPREF9508_RS09620 or HMPREF9508_RS07915 or WP_002356592.1 or HMPREF9508_RS11230

6. N-acetylornithine carbamoyltransferase (ACOCT), EC 2.1.3.9
   N(2)-acetyl-L-ornithine + Carbamoyl phosphate → N-Acetyl-L-citrulline + phosphate  (cytosol)
   Genes: WP_002357564.1 or HMPREF9508_RS13890

7. L-Erythro-4-Hydroxyglutamate:2-Oxoglutarate Aminotransferase (EHGLAT), EC 2.6.1.1
   2-Oxoglutarate + erythro-4-hydroxy-L-glutamate(1-) → 4-hydroxy-2-oxoglutarate(2-) + L-glutamate  (cytosol)
   Genes: HMPREF9508_RS15550 or WP_002356794.1 or HMPREF9508_RS11185 or WP_002355768.1 or HMPREF9508_RS08650

8. 2-dehydro-3-deoxy-phosphogluconate aldolase (DDPGA), EC 4.1.2.14
   4-hydroxy-2-oxoglutarate(2-) ⇌ glyoxylate + Pyruvate  (cytosol)
   Genes: ((HMPREF9508_RS07035 or HMPREF9508_RS09805) and (HMPREF9508_RS09805 or HMPREF9508_RS07035)) or (HMPREF9508_RS07035 or HMPREF9508_RS09805)

9. glutamate 5-kinase (GLU5K), EC 2.7.2.11
   ATP + L-glutamate → ADP + L-Glutamate 5-phosphate  (cytosol)
   Genes: 749505.3.1643.peg

10. Glutamate-5-semialdehyde dehydrogenase, reversible (G5SDr), EC 1.2.1.41
   L-Glutamate 5-phosphate + H+ + NADPH ⇌ L-Glutamate 5-semialdehyde + NADP+ + phosphate  (cytosol)
   Genes: 749505.3.1644.peg

11. ornithine transacetylase (ORNTAC), EC 2.3.1.35
   N(2)-acetyl-L-ornithine + L-glutamate ⇌ N-acetyl-L-glutamate(2-) + Ornithine  (cytosol)
   Genes: 749505.3.609_17.peg or 749505.3.927_17.peg

12. L-Arginine:glycine amidinotransferase (ARGAMDTR)
   4-Aminobutanoate + L-arginine ⇌ 4-Guanidinobutanoate + Ornithine  (cytosol)
   Genes: HMPREF9508_RS10255

13. 4-Guanidinobutanoate amidinohydrolase (4GBTAH)
   4-Guanidinobutanoate + H2O ⇌ 4-Aminobutanoate + Urea  (cytosol)
   Genes: HMPREF9508_RS03805 or HMPREF9508_RS03810 or HMPREF9508_RS09640 or HMPREF9508_RS09585

14. ornithine cyclodeaminase (ORNCD), EC 4.3.1.12
   Ornithine → Ammonium + L-proline  (cytosol)
   Genes: 749505.3.1570.peg or 749505.3.471.peg

15. L-ProlineNADP+ 5-oxidoreductase (P5CRyr), EC 1.5.1.2
   NADP+ + L-proline ⇌ 1-Pyrroline-5-carboxylate + 2 H+ + NADPH  (cytosol)
   Genes: WP_002355848.1 or HMPREF9508_RS15880 or HMPREF9508_RS08430 or WP_002356728.1

16. L-ProlineNAD+ 5-Oxidoreductase (PRO1x), EC 1.5.1.2, 1.5.99.8
   NAD+ + L-proline → 1-Pyrroline-5-carboxylate + 2 H+ + NADH  (cytosol)
   Genes: WP_002356728.1 or HMPREF9508_RS08430 or HMPREF9508_RS15880 or WP_002355848.1

17. ornithine transaminase (ORNTA), EC 2.6.1.13
   2-Oxoglutarate + Ornithine → L-Glutamate 5-semialdehyde + L-glutamate  (cytosol)

18. gamma-glutamyl-gamma aminobutyric acid dehydrogenase (GGGABADr), EC 1.2.1.-
   gamma-glutamyl-gamma-butyraldehyde + H2O + NADP+ ⇌ gamma-glutamyl-gamma aminobutyric acid + 2 H+ + NADPH  (cytosol)
   Genes: WP_002381968.1 or HMPREF9508_RS11980

19. Gamma-glutamyl-gamma aminobutyric acid dehydrogenase, NAD (GGGABARr), EC 1.2.1.-
   gamma-glutamyl-gamma-butyraldehyde + H2O + NAD+ ⇌ gamma-glutamyl-gamma aminobutyric acid + 2 H+ + NADH  (cytosol)
   Genes: WP_002381968.1 or HMPREF9508_RS11980

20. Glutathionylspermidine amidase (GSPMDA), EC 3.5.1.78
   Glutathionylspermidine + H2O → Reduced glutathione + Spermidine  (cytosol)
   Genes: WP_002392493.1

21. Spermidine:putrescine 4-aminobutyltransferase (PSCNABT)
   Putrescine + Spermidine ⇌ trimethylenediaminium + Homospermidine  (cytosol)
   Genes: WP_002355205.1 or WP_002385118.1

22. Putrescine:putrescine 4-aminobutyltransferase (ammonia-forming) (PTRCABT)
   2 Putrescine ⇌ Homospermidine + Ammonium  (cytosol)
   Genes: WP_002385118.1 or WP_002355205.1

23. methylthioadenosine nucleosidase (MTAN), EC 3.2.2.16
   5-Methylthioadenosine + H2O → 5-Methylthio-D-ribose + Adenine  (cytosol)
   Genes: HMPREF9508_RS07365 and HMPREF9508_RS07365

24. Succinylarginine dihydrolase (SADH), EC 2.6.1.69
   2 H2O + 2 H+ + N2-Succinyl-L-arginine → CO2 + 2 Ammonium + N2-Succinyl-L-ornithine  (cytosol)
   Genes: HMPREF9508_RS11240 or WP_002356129.1

Genes: HMPREF9508_RS03805, HMPREF9508_RS03810, HMPREF9508_RS09640, HMPREF9508_RS09585, WP_002357564.1, HMPREF9508_RS13890, HMPREF9508_RS15070, WP_002364800.1, HMPREF9508_RS10255, WP_002356129.1, HMPREF9508_RS11240, HMPREF9508_RS15065, WP_002355590.1, HMPREF9508_RS09620, HMPREF9508_RS07915, WP_002356592.1, HMPREF9508_RS11230, HMPREF9508_RS07035, HMPREF9508_RS09805, HMPREF9508_RS15550, WP_002356794.1, HMPREF9508_RS11185, WP_002355768.1, HMPREF9508_RS08650, 749505.3.1644.peg, WP_002381968.1, HMPREF9508_RS11980, 749505.3.1643.peg, WP_002392493.1, HMPREF9508_RS07365, 749505.3.1570.peg, 749505.3.471.peg, 749505.3.609_17.peg, 749505.3.927_17.peg, WP_002355848.1, HMPREF9508_RS15880, HMPREF9508_RS08430, WP_002356728.1, WP_002355205.1, WP_002385118.1